Terpenoid backbone biosynthesis in Lactococcus garvieae UNIUD074
Subsystem of AGORA2 Lactococcus garvieae UNIUD074, a genome-scale metabolic model of Lactococcus garvieae UNIUD074, version 2.01. It holds 9 reactions and 12 genes.
Reactions are grouped by the subsystem they have in other AGORA2 strains.

reaction | equation | compartment | EC | gene rule | PMID
1-deoxy-D-xylulose 5-phosphate synthase | Glyceraldehyde 3-phosphate + proton + Pyruvate → Carbon dioxide + 1-deoxy-D-xylulose 5-phosphate | cytoplasm | 4.1.3.37 | 1017266.3.2104.peg | -
geranylgeranyltranstransferase | 2-trans,6-trans,10-trans-geranylgeranyl diphosphate(3-) + Isopentenyl diphosphate → all-trans-Pentaprenyl diphosphate + Diphosphate | cytoplasm | 2.5.1.81 | GEQ_RS0100485 or GEQ_RS0109880 or GEQ_RS0100490 | -
trans-pentaprenyltranstransferase | Isopentenyl diphosphate + all-trans-Pentaprenyl diphosphate → all-trans-Hexaprenyl diphosphate + Diphosphate | cytoplasm | 2.5.1.90 | GEQ_RS0109880 or GEQ_RS0100485 or GEQ_RS0100490 | -
trans-hexaprenyltranstransferase | all-trans-Hexaprenyl diphosphate + Isopentenyl diphosphate → all-trans-Heptaprenyl diphosphate + Diphosphate | cytoplasm | 2.5.1.30 | GEQ_RS0100490 and (GEQ_RS0109880 or GEQ_RS0100485) | -
all-trans-Heptaprenyltransferase | all-trans-Heptaprenyl diphosphate + Isopentenyl diphosphate → all-trans-Octaprenyl diphosphate + Diphosphate | cytoplasm | 2.5.1.90 | - | -
dimethylallyl-diphosphate:leachianone-G 2-dimethylallyltransferase | Dimethylallyl diphosphate + Leachianone G ⇌ Diphosphate + Sophoraflavanone G | cytoplasm | - | GEQ_RS0107840 | -
2-C-methyl-D-erythritol 4-phosphate cytidylyltransferase | 2-C-methyl-D-erythritol 4-phosphate + CTP + proton → 4-(cytidine 5-diphospho)-2-C-methyl-D-erythritol + Diphosphate | cytoplasm | 2.7.7.60 | WP_019299431.1 or GEQ_RS0106630 | -
dimethylallyl-diphosphate:naringenin 8-dimethylallyltransferase | Dimethylallyl diphosphate + Naringenin ⇌ Flavaprenin + Diphosphate | cytoplasm | - | WP_019299769.1 or menA or GEQ_RS0106835 | -
S-prenyl-L-cysteine:oxygen oxidoreductase | Water + O2 + Prenyl-L-cysteine → L-cysteine + Hydrogen peroxide + Prenal | cytoplasm | - | msrA or WP_019299841.1 | -

Genes: 1017266.3.2104.peg, GEQ_RS0100485, GEQ_RS0109880, GEQ_RS0100490, GEQ_RS0107840, WP_019299431.1, GEQ_RS0106630, WP_019299769.1, menA, GEQ_RS0106835, msrA, WP_019299841.1